Path2Models BMID000000142338: Glucosinolate biosynthesis
Organism: Escherichia coli (strain B / BL21-DE3)
3 reactions and 4 genes.
The model assigns no subsystems; reactions are grouped by the KEGG pathway of their KEGG reaction, so a group may be only a fragment of its pathway. Arrows are two-way because the pipeline did not curate directions.

- 3-methyl-2-oxobutanoate + L-glutamate <-> L-valine zwitterion + 2-oxoglutarate in the intracellular. L-Valine:2-oxoglutarate aminotransferase (EC 2.6.1.42, 2.6.1.6), encoded by ECD_03648 or ECD_02215 or ECD_03424 or MetaCyc_GIYE_3675_MONOMER.
- 2-oxoglutarate + L-isoleucine zwitterion <-> (S)-3-methyl-2-oxovalerate + L-glutamate in the intracellular. L-Isoleucine:2-oxoglutarate aminotransferase (EC 2.6.1.42, 2.6.1.67), encoded by ECD_03648 or MetaCyc_GIYE_3675_MONOMER.
- 4-methyl-2-oxopentanoate + L-glutamate <-> L-leucine zwitterion + 2-oxoglutarate in the intracellular. L-Leucine:2-oxoglutarate aminotransferase (EC 2.6.1.42, 2.6.1.6, 2.6.1.67), encoded by ECD_03648 or MetaCyc_GIYE_3675_MONOMER.

Genes: ECD_03648, ECD_02215, ECD_03424, MetaCyc_GIYE_3675_MONOMER